Cardiolipin Biosynthesis CL(15:0/i-20:0/22:0/23:0) (SMP0205542)

Organism: Homo sapiens
Category: Metabolite Pathway / Metabolic

Description
Cardiolipin (CL) is an important component of the inner mitochondrial membrane where it constitutes about 20% of the total lipid composition. It is essential for the optimal function of numerous enzymes that are involved in mitochondrial energy metabolism (Wikipedia). Cardiolipin biosynthesis occurs mainly in the mitochondria, but there also exists an alternative synthesis route for CDP-diacylglycerol that takes place in the endoplasmic reticulum. This second route may supplement this pathway. All membrane-localized enzymes are coloured dark green in the image. First, dihydroxyacetone phosphate (or glycerone phosphate) from glycolysis is used by the cytosolic enzyme glycerol-3-phosphate dehydrogenase [NAD(+)] to synthesize sn-glycerol 3-phosphate. Second, the mitochondrial outer membrane enzyme glycerol-3-phosphate acyltransferase esterifies an acyl-group to the sn-1 position of sn-glycerol 3-phosphate to form 1-acyl-sn-glycerol 3-phosphate (lysophosphatidic acid or LPA). Third, the enzyme 1-acyl-sn-glycerol-3-phosphate acyltransferase converts LPA into phosphatidic acid (PA or 1,2-diacyl-sn-glycerol 3-phosphate) by esterifying an acyl-group to the sn-2 position of the glycerol backbone. PA is then transferred to the inner mitochondrial membrane to continue cardiolipin synthesis. Fourth, magnesium-dependent phosphatidate cytidylyltransferase catalyzes the conversion of PA into CDP-diacylglycerol. Fifth, CDP-diacylglycerol--glycerol-3-phosphate 3-phosphatidyltransferase synthesizes phosphatidylglycerophosphate (PGP). Sixth, phosphatidylglycerophosphatase and protein-tyrosine phosphatase dephosphorylates PGP to form phosphatidylglycerol (PG). Last, cardiolipin synthase catalyzes the synthesis of cardiolipin by transferring a phosphatidyl group from a second CDP-diacylglycerol to PG. It requires a divalent metal cation cofactor.

References
PMID 16678169, PMID 21173190, PMID 22409430, PMID 16460752, PMID 24549054, PMID 7772607, PMID 14702039, PMID 17974005